Alternate Carbon Metabolism in Escherichia coli (genome 562.61711)
Subsystem of BiGGr 562_61711, a genome-scale metabolic model of Escherichia coli (genome 562.61711). It holds 208 reactions and 177 genes.
The model file names no subsystems; reactions are grouped by the subsystem or pathway that their identifiers have in BiGG, VMH, KEGG or MetaCyc, so a group may be only a fragment of its pathway.

1. phosphopentomutase (PPM), EC 5.4.2, 5.4.2.2, 5.4.2.7
   alpha-D-ribose 1-phosphate(2-) ⇌ D-ribofuranose 5-phosphate(2-)  (cytosol)
   Genes: GDFGGECI_03424

2. ribose 5-phosphate phosphatase (R5PP)
   water + D-ribofuranose 5-phosphate(2-) → hydrogenphosphate + D-ribofuranose  (cytosol)
   Genes: GDFGGECI_04261 or GDFGGECI_01419 or GDFGGECI_04108 or GDFGGECI_01090 or GDFGGECI_02571

3. ribokinase (RBK), EC 2.7.1.15
   ATP(4-) + D-ribofuranose → ADP(3-) + hydron + D-ribofuranose 5-phosphate(2-)  (cytosol)
   Genes: GDFGGECI_02628

4. Propionate kinase (PPAKr), EC 2.7.2.15
   ADP(3-) + propanoyl phosphate(2-) ⇌ ATP(4-) + propionate  (cytosol)
   Genes: GDFGGECI_01915

5. xylulokinase (XYLK), EC 2.7.1.17
   ATP(4-) + D-xylulose → ADP(3-) + hydron + D-xylulose 5-phosphate(2-)  (cytosol)
   Genes: GDFGGECI_03506 or GDFGGECI_02362

6. galactokinase (GALKr), EC 2.7.1.6
   ATP(4-) + alpha-D-galactose ⇌ ADP(3-) + alpha-D-galactose 1-phosphate(2-) + hydron  (cytosol)
   Genes: GDFGGECI_04197

7. UDPglucose--hexose-1-phosphate uridylyltransferase (UGLT), EC 2.7.7.12
   alpha-D-galactose 1-phosphate(2-) + UDP-alpha-D-glucose(2-) ⇌ D-glucopyranose 1-phosphate(2-) + UDP-alpha-D-galactose(2-)  (cytosol)
   Genes: GDFGGECI_04198

8. phosphoglucomutase (PGMT), EC 5.4.2.2, 5.4.2.5, 5.4.2.8
   D-glucopyranose 1-phosphate(2-) ⇌ D-glucopyranose 6-phosphate(2-)  (cytosol)
   Genes: GDFGGECI_01419 or GDFGGECI_04131 or GDFGGECI_00084

9. alpha,alpha-trehalose-phosphate synthase (UDP-forming) (TRE6PS), EC 2.4.1.15
   D-glucopyranose 6-phosphate(2-) + UDP-alpha-D-glucose(2-) → hydron + alpha,alpha-trehalose 6-phosphate(2-) + UDP(3-)  (cytosol)
   Genes: GDFGGECI_00546

10. lacaldehyde reductase (S-propane-1,2-diol forming) (LCARS), EC 1.1.1.77
   hydron + (S)-lactaldehyde + NADH(2-) ⇌ (S)-propane-1,2-diol + NAD(1-)  (cytosol)
   Genes: GDFGGECI_01529

11. aldehyde dehydrogenase (butanal, NAD) (ALDD4)
   butanal + water + NAD(1-) → butyrate + 2 hydron + NADH(2-)  (cytosol)

12. Acetyl-CoA:butyrate-CoA transferase (BUTCT), EC 2.8.3.8
   acetyl-CoA(4-) + butyrate → acetate + butyryl-CoA(4-)  (cytosol)
   Genes: GDFGGECI_01022 and GDFGGECI_01021

13. alcohol dehydrogenase (glycerol) (ALCD19), EC 1.1.1.21, 1.1.1.72
   D-glyceraldehyde + hydron + NADH(2-) ⇌ glycerol + NAD(1-)  (cytosol)
   Genes: GDFGGECI_00179 or GDFGGECI_04730

14. glycerol kinase (GLYK), EC 2.7.1.30
   ATP(4-) + glycerol → ADP(3-) + sn-glycerol 3-phosphate(2-) + hydron  (cytosol)
   Genes: GDFGGECI_02817

15. glycerol-3-phosphatase (G3PT), EC 3.1.3.2, 3.1.3.21
   sn-glycerol 3-phosphate(2-) + water → glycerol + hydrogenphosphate  (cytosol)
   Genes: GDFGGECI_04261 or GDFGGECI_04108

16. Glycerol dehydrogenase (GLYCDx), EC 1.1.1.6
   glycerol + NAD(1-) → dihydroxyacetone + hydron + NADH(2-)  (cytosol)
   Genes: GDFGGECI_02838

17. Dihydroxyacetone phosphotransferase (DHAPT), EC 2.7.1.121
   dihydroxyacetone + phosphonatoenolpyruvate → glycerone phosphate(2-) + pyruvate  (cytosol)
   Genes: GDFGGECI_04652 and GDFGGECI_04650 and GDFGGECI_01206 and GDFGGECI_01205 and GDFGGECI_04651

18. Rhamnulose-1-phosphate aldolase (RMPA), EC 4.1.2.19
   L-rhamnulose 1-phosphate(2-) ⇌ glycerone phosphate(2-) + (S)-lactaldehyde  (cytosol)
   Genes: GDFGGECI_02793

19. Tagatose-bisphosphate aldolase (TGBPA), EC 4.1.2.40
   D-tagatofuranose 1,6-bisphosphate(4-) ⇌ glycerone phosphate(2-) + glyceraldehyde 3-phosphate(2-)  (cytosol)
   Genes: (GDFGGECI_01927 and GDFGGECI_01934) or (GDFGGECI_00894 and GDFGGECI_00895)

20. glycerol-3-phosphate dehydrogenase (NADP) (G3PD2), EC 1.1.1.94
   sn-glycerol 3-phosphate(2-) + NADP(3-) ⇌ glycerone phosphate(2-) + hydron + NADPH(4-)  (cytosol)
   Genes: GDFGGECI_02406

21. L-fuculose 1-phosphate aldolase (FCLPA), EC 4.1.2.17
   L-fuculose 1-phosphate(2-) ⇌ glycerone phosphate(2-) + (S)-lactaldehyde  (cytosol)
   Genes: GDFGGECI_01469 or GDFGGECI_01530

22. alkaline phosphatase (ALKP), EC 3.1.3, 3.1.3.1, 3.1.3.2
   glycerone phosphate(2-) + water → dihydroxyacetone + hydrogenphosphate  (cytosol)
   Genes: GDFGGECI_01419

23. lactaldehyde dehydrogenase (LCADi), EC 1.2.1.22
   water + (S)-lactaldehyde + NAD(1-) → 2 hydron + (S)-lactate + NADH(2-)  (cytosol)
   Genes: GDFGGECI_00129

24. sorbitol-6-phosphate dehydrogenase (SBTPD), EC 1.1.1.140
   NAD(1-) + D-glucitol 6-phosphate(2-) ⇌ beta-D-fructofuranose 6-phosphate(2-) + hydron + NADH(2-)  (cytosol)
   Genes: GDFGGECI_01435

25. mannose-6-phosphate isomerase (MAN6PI), EC 5.3.1.8
   alpha-D-mannose 6-phosphate(2-) ⇌ beta-D-fructofuranose 6-phosphate(2-)  (cytosol)
   Genes: GDFGGECI_00260

26. mannitol-1-phosphate 5-dehydrogenase (M1PD), EC 1.1.1.17
   D-mannitol 1-phosphate(2-) + NAD(1-) ⇌ beta-D-fructofuranose 6-phosphate(2-) + hydron + NADH(2-)  (cytosol)
   Genes: GDFGGECI_02395

27. D-fructose 6-phosphate phosphatase (F6PP)
   beta-D-fructofuranose 6-phosphate(2-) + water → beta-D-fructofuranose + hydrogenphosphate  (cytosol)
   Genes: GDFGGECI_04261 or GDFGGECI_02571 or GDFGGECI_01419 or GDFGGECI_01090 or GDFGGECI_02700

28. xylose isomerase (XYLI2), EC 5.3.1.5
   D-glucopyranose ⇌ beta-D-fructofuranose  (cytosol)
   Genes: GDFGGECI_02363

29. hexokinase (D-fructose:ATP) (HEX7), EC 2.7.1.1, 2.7.1.4
   ATP(4-) + beta-D-fructofuranose → ADP(3-) + beta-D-fructofuranose 6-phosphate(2-) + hydron  (cytosol)
   Genes: GDFGGECI_03850

30. Allulose 6-phosphate epimerase (ALLULPE), EC 5.1.3, 5.1.3.-
   D-psicose 6-phosphate(2-) ⇌ beta-D-fructofuranose 6-phosphate(2-)  (cytosol)
   Genes: GDFGGECI_03010

31. Galactitol-1-phosphate dehydrogenase (GLTPD), EC 1.1.1.251, 1.1.1.
   galactitol 1-phosphate(2-) + NAD(1-) ⇌ hydron + NADH(2-) + D-tagatopyranose 1-phosphate(2-)  (cytosol)
   Genes: GDFGGECI_00889

32. Mannonate oxidoreductase (MANAO), EC 1.1.1.57
   D-mannonate + NAD(1-) ⇌ D-fructofuranuronate + hydron + NADH(2-)  (cytosol)
   Genes: GDFGGECI_00224 and GDFGGECI_01807

33. glucuronate isomerase (D-glucuronate) (GUI1), EC 5.3.1.12
   D-glucopyranuronate ⇌ D-fructofuranuronate  (cytosol)
   Genes: GDFGGECI_01895

34. tagaturonate reductase (TAGURr), EC 1.1.1.58
   D-altronate + NAD(1-) ⇌ hydron + NADH(2-) + D-tagaturonate  (cytosol)
   Genes: GDFGGECI_00205

35. 2-dehydro-L-gulonate reductase (NADH) (2DGULRx)
   2-dehydro-L-idonate + hydron + NADH(2-) → L-idonate + NAD(1-)  (cytosol)
   Genes: GDFGGECI_02351

36. L-idonate 5-dehydrogenase (IDOND), EC 1.1.1.264, 1.1.1.366
   5-dehydro-D-gluconate + hydron + NADH(2-) ⇌ L-idonate + NAD(1-)  (cytosol)
   Genes: GAP

37. ureidoglycolate dehydrogenase (URDGLYCD), EC 1.1.1.154, 1.1.1.350
   NAD(1-) + (-)-ureidoglycolate → hydron + NADH(2-) + oxalurate  (cytosol)
   Genes: GDFGGECI_03972

38. 2,5-diketo-D-gluconate reductase (NADPH) (DKGLCNR2y), EC 1.1.1, 1.1.1.215
   2,5-didehydro-D-gluconate + hydron + NADPH(4-) → 5-dehydro-D-gluconate + NADP(3-)  (cytosol)
   Genes: GDFGGECI_02351

39. 5-keto-D-gluconate 5-reductase (5DKGR)
   D-gluconate + NAD(1-) ⇌ 5-dehydro-D-gluconate + hydron + NADH(2-)  (cytosol)
   Genes: GDFGGECI_01606

40. L-indonate 5-dehydrogenase (NADP) (IDOND2), EC 1.1.1.264
   5-dehydro-D-gluconate + hydron + NADPH(4-) → L-idonate + NADP(3-)  (cytosol)
   Genes: GAP

41. aldehyde dehydrogenase (acetaldehyde, NADP) (ALDD2y), EC 1.2.1.-, 1.2.1.4, 1.2.1.5
   acetaldehyde + water + NADP(3-) → acetate + 2 hydron + NADPH(4-)  (cytosol)
   Genes: GDFGGECI_02386 or GDFGGECI_01801 or GDFGGECI_01795 or GDFGGECI_03951 or GDFGGECI_03264

42. 2-dehydro-L-gulonate reductase (NADPH) (2DGULRy)
   2-dehydro-L-idonate + hydron + NADPH(4-) → L-idonate + NADP(3-)  (cytosol)
   Genes: GDFGGECI_02351

43. aldehyde dehydrogenase (propanal, NADP) (ALDD3y)
   water + NADP(3-) + propanal → 2 hydron + NADPH(4-) + propionate  (cytosol)
   Genes: GDFGGECI_02386 or GDFGGECI_03264 or GDFGGECI_01801

44. Hydroxypyruvate reductase (NADPH) (HPYRRy), EC 1.1.1, 1.1.1.79, 1.1.1.81
   hydron + 3-hydroxypyruvate + NADPH(4-) → D-glycerate + NADP(3-)  (cytosol)
   Genes: GDFGGECI_04448 or GDFGGECI_02351

45. 1,3-propanediol dehydrogenase (13PPDH2)
   3-hydroxypropanal + hydron + NADPH(4-) ⇌ propane-1,3-diol + NADP(3-)  (cytosol)
   Genes: GDFGGECI_01801

46. acrylyl-CoA reductase (PCNO), EC 1.3.1.-, 1.3.1.84
   NADP(3-) + propionyl-CoA(4-) ⇌ hydron + NADPH(4-) + acryloyl-CoA(4-)  (cytosol)
   Genes: GDFGGECI_02037

47. 3-keto-L-gulonate 6-phosphate decarboxylase (KG6PDC), EC 4.1.1.85
   3-dehydro-L-gulonate 6-phosphate + hydron → carbon dioxide + L-xylulose 5-phosphate(2-)  (cytosol)
   Genes: GDFGGECI_03201 or GDFGGECI_02380

48. L-xylulose 5-phosphate 3-epimerase (X5PL3E), EC 5.-.-.-, 5.1.3.22
   L-xylulose 5-phosphate(2-) → L-ribulose 5-phosphate(2-)  (cytosol)
   Genes: GDFGGECI_03202 or GDFGGECI_02381

49. L-ribulose-phosphate 4-epimerase (RBP4E), EC 5.1.3.4
   L-ribulose 5-phosphate(2-) ⇌ D-xylulose 5-phosphate(2-)  (cytosol)
   Genes: GDFGGECI_03504 or GDFGGECI_03203 or GDFGGECI_02382

50. 2,3 dioxo-L-gulonate reductase (DOGULNR), EC 1.1.1.130
   2,3-diketogulonate + hydron + NADH(2-) → 3-dehydro-L-gulonate + NAD(1-)  (cytosol)
   Genes: GDFGGECI_02373

51. 3-keto-L-gulonate kinase (3KGK), EC 2.7.1.53
   3-dehydro-L-gulonate + ATP(4-) → 3-dehydro-L-gulonate 6-phosphate + ADP(3-) + hydron  (cytosol)
   Genes: GDFGGECI_02379

52. 2,5-diketo-D-gluconate reductase (DKGLCNR1)
   2,5-didehydro-D-gluconate + hydron + NADPH(4-) → 2-dehydro-L-idonate + NADP(3-)  (cytosol)
   Genes: GDFGGECI_01802 or GDFGGECI_03676

53. 2-Dehydro-L-gulonate reductase to gluconate (NADH) (2DGULRGx)
   2-dehydro-L-idonate + hydron + NADH(2-) → D-gluconate + NAD(1-)  (cytosol)
   Genes: GDFGGECI_02351

54. L-galactonate oxidoreductase (GALCTLO), EC 1.1.1.
   L-galactonate + NAD(1-) → hydron + NADH(2-) + D-tagaturonate  (cytosol)
   Genes: GDFGGECI_01808 and GDFGGECI_04151

55. 3-(3-hydroxy-phenyl)propionate hydroxylase (3HPPPNH), EC 1.14.13.127
   3-(3-hydroxyphenyl)propanoate + hydron + NADH(2-) + dioxygen → 3-(2,3-dihydroxyphenyl)propanoate + water + NAD(1-)  (cytosol)
   Genes: GDFGGECI_03813

56. 2,3-dihydroxypheylpropionate 1,2-dioxygenase (HPPPNDO), EC 1.13.11.16
   3-(2,3-dihydroxyphenyl)propanoate + dioxygen → hydron + 2-hydroxy-6-oxonona-2,4-dienedioate  (cytosol)
   Genes: GDFGGECI_03814

57. Hydroxypyruvate reductase (NADH) (HPYRRx), EC 1.1.1.26, 1.1.1.29, 1.1.1.81
   hydron + 3-hydroxypyruvate + NADH(2-) → D-glycerate + NAD(1-)  (cytosol)
   Genes: GDFGGECI_04448 or GDFGGECI_02351

58. 7-?-hydroxysteroid dehydrogenase (CHOLID)
   Cholate c + NAD(1-) → 3alpha,12alpha-dihydroxy-7-oxo-5beta-cholanate + hydron + NADH(2-)  (cytosol)
   Genes: GDFGGECI_00268

59. 3-hydroxycinnamate hydroxylase (3HCINNMH), EC 1.14.13.127
   trans-3-coumarate + hydron + NADH(2-) + dioxygen → trans-caffeate + water + NAD(1-)  (cytosol)
   Genes: GDFGGECI_03813

60. 2,3-dihydroxycinnamate 1,2-dioxygenase (DHCINDO), EC 1.13.11.16
   trans-caffeate + dioxygen → hydron + 2-hydroxy-6-oxonona-2,4,7-trienedioate  (cytosol)
   Genes: GDFGGECI_03814

61. Propane-1,2-diol:NADP+ 1-oxidoreductase (PPDOy), EC 1.1.1
   hydron + (R)-lactaldehyde + NADPH(4-) → (R)-propane-1,2-diol + NADP(3-)  (cytosol)
   Genes: GDFGGECI_03797

62. gamma-glutamyl-gamma aminobutyric acid dehydrogenase (GGGABADr), EC 1.2.1.-
   gamma-glutamyl-gamma-aminobutyraldehyde + water + NADP(3-) ⇌ 4-(L-gamma-glutamylamino)butanoate + 2 hydron + NADPH(4-)  (cytosol)
   Genes: GAP

63. gamma-glutamyl-gamma-aminobutyric acid hydrolase (GGGABAH), EC 3.5.1.94
   4-(L-gamma-glutamylamino)butanoate + water → gamma-aminobutyric acid + L-glutamate(1-)  (cytosol)
   Genes: GAP

64. gamma glutamyl putrescine synthase (GGPTRCS), EC 6.3.1.11
   ATP(4-) + L-glutamate(1-) + 1,4-butanediammonium → ADP(3-) + gamma-L-glutamylputrescinium(1+) + hydron + hydrogenphosphate  (cytosol)
   Genes: GAP

65. gamma glutamyl putrescine oxidase (GGPTRCO)
   gamma-L-glutamylputrescinium(1+) + water + dioxygen → gamma-glutamyl-gamma-aminobutyraldehyde + hydrogen peroxide + ammonium  (cytosol)
   Genes: GAP

66. 2,5-diketo-D-gluconate reductase (NADH) (DKGLCNR2x)
   2,5-didehydro-D-gluconate + hydron + NADH(2-) → 5-dehydro-D-gluconate + NAD(1-)  (cytosol)
   Genes: GDFGGECI_02351

67. 5-dehydro-D-gluconate reductase (5DGLCNR), EC 1.1.1, 1.1.1.69
   5-dehydro-D-gluconate + hydron + NADPH(4-) → D-gluconate + NADP(3-)  (cytosol)
   Genes: GAP

68. oxepin-CoA hydrolase/ 3-oxo-5,6-dehydrosuberyl-CoA semialdehyde dehydrogenase (NADP+) (OXCOAHDH)
   2-oxepin-2(3H)-ylideneacetyl-CoA(4-) + 2 water + NADP(3-) → 3-oxo-5,6-dehydrosuberyl-CoA(5-) + 2 hydron + NADPH(4-)  (cytosol)
   Genes: GAP

69. 3-oxo-5,6-dehydrosuberyl-CoA thiolase (OXDHCOAT), EC 2.3.1.223
   3-oxo-5,6-dehydrosuberyl-CoA(5-) + coenzyme A(4-) → 2,3-didehydroadipoyl-CoA(5-) + acetyl-CoA(4-)  (cytosol)
   Genes: GAP

70. 2,3-dehydroadipyl-CoA hydratase (DHACOAH), EC 4.2.1.17
   2,3-didehydroadipoyl-CoA(5-) + water ⇌ (3S)-hydroxyadipyl-CoA(5-)  (cytosol)
   Genes: GAP

71. 3-hydroxyadipyl-CoA dehydrogenase (NAD+) (HADPCOADH3), EC 1.1.1.157, 1.1.1.35
   (3S)-hydroxyadipyl-CoA(5-) + NAD(1-) ⇌ hydron + NADH(2-) + 3-oxoadipyl-CoA(5-)  (cytosol)
   Genes: GAP

72. Oxalyl-CoA decarboxylase (OXCDC), EC 4.1.1.8
   hydron + oxalyl-CoA(5-) → carbon dioxide + formyl-CoA(4-)  (cytosol)
   Genes: GDFGGECI_01163

73. Formyl-CoA Transferase (FORCT), EC 2.8.3.16
   formyl-CoA(4-) + oxalate(2-) ⇌ formate + oxalyl-CoA(5-)  (cytosol)
   Genes: GDFGGECI_01164

74. 2-Dehydro-L-gulonate reductase to gluconate (NADPH) (2DGULRGy)
   2-dehydro-L-idonate + hydron + NADPH(4-) → D-gluconate + NADP(3-)  (cytosol)
   Genes: GDFGGECI_02351

75. lacaldehyde reductase (S-propane-1,2-diol forming) (LCARSyi)
   hydron + (S)-lactaldehyde + NADPH(4-) → (S)-propane-1,2-diol + NADP(3-)  (cytosol)
   Genes: GDFGGECI_03797

76. Cinnamate dioxygenase (CINNDO), EC 1.14.12.19
   trans-cinnamate + hydron + NADH(2-) + dioxygen → (E)-3-[(5S,6R)-5,6-dihydroxycyclohexa-1,3-dienyl]acrylate + NAD(1-)  (cytosol)
   Genes: GAP

77. 2,3-dihydroxycinnamate dehydrogenase (DHCIND), EC 1.3.1.87
   (E)-3-[(5S,6R)-5,6-dihydroxycyclohexa-1,3-dienyl]acrylate + NAD(1-) → trans-caffeate + hydron + NADH(2-)  (cytosol)
   Genes: GAP

78. Phenylpropanoate Dioxygenase (PPPNDO), EC 1.14.12.19
   hydron + NADH(2-) + dioxygen + 3-phenylpropionate → 3-(cis-5,6-dihydroxycyclohexa-1,3-dienyl)propanoate + NAD(1-)  (cytosol)
   Genes: GAP

79. 2,3-dihydroxyphenylpropionate dehydrogenase (DHPPD), EC 1.3.1.87
   3-(cis-5,6-dihydroxycyclohexa-1,3-dienyl)propanoate + NAD(1-) → 3-(2,3-dihydroxyphenyl)propanoate + hydron + NADH(2-)  (cytosol)
   Genes: GAP

80. Methylmalonyl-CoA decarboxylase (MMCD), EC 4.1.1.41, 4.1.1.9
   hydron + (S)-methylmalonyl-CoA(5-) → carbon dioxide + propionyl-CoA(4-)  (cytosol)
   Genes: GAP

81. Phosphate acetyltransferase (PTA2), EC 2.3.1.222, 2.3.1.8
   hydrogenphosphate + propionyl-CoA(4-) → coenzyme A(4-) + propanoyl phosphate(2-)  (cytosol)
   Genes: GDFGGECI_01094

82. acetate-CoA ligase (ADP-forming) (ACCOAL), EC 6.2.1.13
   ATP(4-) + coenzyme A(4-) + propionate → ADP(3-) + hydrogenphosphate + propionyl-CoA(4-)  (cytosol)
   Genes: GDFGGECI_02987 or GDFGGECI_03805

83. 2-methylcitrate synthase (MCITS), EC 2.3.3.5
   water + oxaloacetate(2-) + propionyl-CoA(4-) → 2-methylcitrate(3-) + coenzyme A(4-) + hydron  (cytosol)
   Genes: GDFGGECI_03803

84. 2-methylcitrate dehydratase (MCITD), EC 4.2.1.79
   2-methylcitrate(3-) → (Z)-but-2-ene-1,2,3-tricarboxylate + water  (cytosol)
   Genes: GDFGGECI_03804

85. 2-methylisocitrate dehydratase (MICITDr), EC 4.2.1.99
   (Z)-but-2-ene-1,2,3-tricarboxylate + water ⇌ (2S,3R)-3-hydroxybutane-1,2,3-tricarboxylate  (cytosol)
   Genes: GDFGGECI_03582

86. methylisocitrate lyase (MCITL2), EC 4.1.3.30
   (2S,3R)-3-hydroxybutane-1,2,3-tricarboxylate ⇌ pyruvate + succinate(2-)  (cytosol)
   Genes: GDFGGECI_03802

87. 2-dehydro-3-deoxy-6-phosphogalactonate aldolase (DDPGALA), EC 4.1.2.21, 4.1.2.55
   6-phosphonato-2-dehydro-3-deoxy-D-galactate(3-) ⇌ glyceraldehyde 3-phosphate(2-) + pyruvate  (cytosol)
   Genes: GDFGGECI_02567

88. Glyceraldehyde-3-phosphate phosphatase (GAPP)
   glyceraldehyde 3-phosphate(2-) + water → D-glyceraldehyde + hydrogenphosphate  (cytosol)
   Genes: GDFGGECI_00379

89. 2-dehydro-3-deoxy-D-arabinonate Aldolase (2DDARAA)
   2-dehydro-3-deoxy-D-arabinonate ⇌ (Z)-1,2-ethenediol + pyruvate  (cytosol)
   Genes: GDFGGECI_03332

90. 2-keto-3-deoxy-L-rhamnonate aldolase (LKDRA)
   2-dehydro-3-deoxy-L-rhamnonate ⇌ (S)-lactaldehyde + pyruvate  (cytosol)
   Genes: GDFGGECI_01044

91. Propanoyl-CoA: succinate CoA-transferase (PPCSCT), EC 2.8.3.1
   propionyl-CoA(4-) + succinate(2-) → propionate + succinyl-CoA(5-)  (cytosol)
   Genes: GAP

92. Methylmalonyl-CoA mutase (MMM)
   succinyl-CoA(5-) → (S)-methylmalonyl-CoA(5-)  (cytosol)
   Genes: GDFGGECI_01661

93. maltose O-acetyltransferase (MALTATr), EC 2.3.1.79
   acetyl-CoA(4-) + maltose ⇌ 1-O-acetylmaltose + coenzyme A(4-)  (cytosol)
   Genes: GDFGGECI_03913

94. D-glucose O-acetyltransferase (GLCATr), EC 2.3.1.79
   acetyl-CoA(4-) + D-glucopyranose ⇌ 6-O-acetyl-beta-D-glucose + coenzyme A(4-)  (cytosol)
   Genes: GDFGGECI_03913

95. 2-Oxobutanoate formate lyase (OBTFL), EC 2.3.1, 2.3.1.54
   2-oxobutanoate + coenzyme A(4-) → formate + propionyl-CoA(4-)  (cytosol)
   Genes: (GDFGGECI_04338 and GDFGGECI_04339 and GDFGGECI_01346) or (GDFGGECI_04338 and GDFGGECI_04339) or (GDFGGECI_04338 and GDFGGECI_01914)

96. phenylacetate-CoA ligase (PACCOAL), EC 6.2.1.30
   ATP(4-) + coenzyme A(4-) + phenylacetate → adenosine 5'-monophosphate(2-) + phenylacetyl-CoA(4-) + diphosphate(3-)  (cytosol)
   Genes: GAP

97. phenylacetyl-CoA thioesterase (PACOAT)
   water + phenylacetyl-CoA(4-) → coenzyme A(4-) + hydron + phenylacetate  (cytosol)
   Genes: GAP

98. aldehyde dehydrogenase (phenylacetaldehyde, NAD) (ALDD19xr), EC 1.2.1.39, 1.2.1.5
   water + NAD(1-) + phenylacetaldehyde ⇌ 2 hydron + NADH(2-) + phenylacetate  (cytosol)
   Genes: GAP

99. NADPH-dependent curcumin reductase (CURR)
   curcumin + hydron + NADPH(4-) → dihydrocurcumin + NADP(3-)  (cytosol)
   Genes: GAP

100. NADPH-dependent dihydrocurcumin reductase (DHCURR)
   dihydrocurcumin + hydron + NADPH(4-) → NADP(3-) + tetrahydrocurcumin  (cytosol)
   Genes: GAP

101. 3-sulfolactaldehyde reductase (3SLAR)
   hydron + NADH(2-) + 3-sulfolactaldehyde(1-) → 3-sulfopropanediol(1-) + NAD(1-)  (cytosol)
   Genes: GAP

102. malate decarboxylating oxidoreductase (decarboxylating) (MALDDH), EC 1.1.1.83
   (R)-malate(2-) + NAD(1-) → carbon dioxide + NADH(2-) + pyruvate  (cytosol)
   Genes: GAP

103. 3-Hydroxypropanal Dehydrogenase (3HPADHi)
   3-hydroxypropanal + water + NAD(1-) → 3-hydroxypropionate + 2 hydron + NADH(2-)  (cytosol)
   Genes: GAP

104. myo-Inositol:oxygen oxidoreductase (INOSTO), EC 1.13.99.1
   myo-inositol + dioxygen ⇌ D-glucopyranuronate + water + hydron  (cytosol)
   Genes: GAP

105. ring 1,2-phenylacetyl-CoA epoxidase (NADPH) (PACCOAE)
   hydron + NADPH(4-) + dioxygen + phenylacetyl-CoA(4-) → water + NADP(3-) + 2-(1,2-epoxy-1,2-dihydrophenyl)acetyl-CoA(4-)  (cytosol)
   Genes: GAP

106. ring 1,2-epoxyphenylacetyl-CoA isomerase (oxepin-CoA forming) (REPHACCOAI)
   2-(1,2-epoxy-1,2-dihydrophenyl)acetyl-CoA(4-) ⇌ 2-oxepin-2(3H)-ylideneacetyl-CoA(4-)  (cytosol)
   Genes: GAP

107. acetyl-CoA:acetoacetyl-CoA transferase (ACACCT), EC 2.8.3.8, 2.8.3.9
   acetoacetate + acetyl-CoA(4-) → acetoacetyl-CoA(4-) + acetate  (cytosol)
   Genes: (GDFGGECI_01022 and GDFGGECI_01021) or GDFGGECI_00347

108. Acetyl-CoA:hexanoate-CoA transferase (HXCT), EC 2.8.3.8
   acetyl-CoA(4-) + hexanoate → acetate + hexanoyl-CoA(4-)  (cytosol)
   Genes: GDFGGECI_01022 and GDFGGECI_01021

109. 2-hydroxy-6-ketononotrienedioate hydrolase (HKNTDH_1), EC 3.7.1.14
   water + 2-hydroxy-6-oxonona-2,4,7-trienedioate → fumarate(2-) + hydron + 2-oxopent-4-enoate  (cytosol)
   Genes: GDFGGECI_03815

110. 2-oxopent-4-enoate hydratase (OP4ENH), EC 4.2.1.80
   water + 2-oxopent-4-enoate → (S)-4-hydroxy-2-oxopentanoate  (cytosol)
   Genes: GDFGGECI_03816

111. 4-hydroxy-2-oxopentanoate aldolase (HOPNTAL), EC 4.1.2, 4.1.2.n4, 4.1.3.39
   (S)-4-hydroxy-2-oxopentanoate → acetaldehyde + pyruvate  (cytosol)
   Genes: GDFGGECI_03818

112. 2-hydroxy-6-ketonona-2,4-dienedioic acid hydrolase (HKNDDH), EC 3.7.1.14
   water + 2-hydroxy-6-oxonona-2,4-dienedioate → hydron + 2-oxopent-4-enoate + succinate(2-)  (cytosol)
   Genes: GDFGGECI_03815

113. glucuronate isomerase (D-galacturonate) (GUI2), EC 5.3.1.12
   aldehydo-D-galacturonate ⇌ D-tagaturonate  (cytosol)
   Genes: GDFGGECI_01895

114. trehalose-6-phosphate hydrolase (TRE6PH), EC 3.2.1.122, 3.2.1.93
   water + alpha,alpha-trehalose 6-phosphate(2-) → D-glucopyranose 6-phosphate(2-) + D-glucopyranose  (cytosol)
   Genes: GDFGGECI_03242

115. Fructoselysine phosphate deglycase (FRULYSDG)
   fructoselysine 6-phosphate(1-) + water ⇌ D-glucopyranose 6-phosphate(2-) + L-lysinium(1+)  (cytosol)
   Genes: GAP

116. trehalose-phosphatase (TRE6PP), EC 3.1.3.12
   water + alpha,alpha-trehalose 6-phosphate(2-) → hydrogenphosphate + alpha,alpha-trehalose  (cytosol)
   Genes: GDFGGECI_00547

117. alpha,alpha-trehalase (TREH), EC 3.2.1.28
   water + alpha,alpha-trehalose → 2 D-glucopyranose  (cytosol)
   Genes: GDFGGECI_02314

118. UDPglucose 4-epimerase (UDPG4E), EC 5.1.3.2
   UDP-alpha-D-glucose(2-) ⇌ UDP-alpha-D-galactose(2-)  (cytosol)
   Genes: GDFGGECI_04199

119. hexokinase (D-mannose:ATP) (HEX4), EC 2.7.1.1, 2.7.1.7
   ATP(4-) + D-mannopyranose → ADP(3-) + hydron + alpha-D-mannose 6-phosphate(2-)  (cytosol)

120. phosphomannomutase (PMANM), EC 5.4.2.8
   alpha-D-mannose 1-phosphate(2-) ⇌ alpha-D-mannose 6-phosphate(2-)  (cytosol)
   Genes: GDFGGECI_00852

121. mannose 6-phosphate phosphatase (MN6PP)
   water + alpha-D-mannose 6-phosphate(2-) → D-mannopyranose + hydrogenphosphate  (cytosol)
   Genes: GDFGGECI_04261 or GDFGGECI_00379 or GDFGGECI_02571 or GDFGGECI_02700

122. L-ribulokinase (L-ribulose) (RBK_L1), EC 2.7.1.16
   ATP(4-) + L-ribulose → ADP(3-) + hydron + L-ribulose 5-phosphate(2-)  (cytosol)
   Genes: GDFGGECI_03506

123. 2-dehydro-3-deoxygluconokinase (DDGLK), EC 2.7.1.178, 2.7.1.45
   2-dehydro-3-deoxy-D-gluconate + ATP(4-) → 2-dehydro-3-deoxy-6-phosphonato-D-gluconate(3-) + ADP(3-) + hydron  (cytosol)
   Genes: GDFGGECI_02321

124. fructose-1-phosphate kinase (FRUK), EC 2.7.1.56
   ATP(4-) + beta-D-fructofuranose 1-phosphate(2-) → ADP(3-) + beta-D-fructofuranose 1,6-bisphosphate(4-) + hydron  (cytosol)
   Genes: GDFGGECI_00966

125. L-fuculokinase (FCLK), EC 2.7.1.51
   ATP(4-) + L-fuculose → ADP(3-) + L-fuculose 1-phosphate(2-) + hydron  (cytosol)
   Genes: GDFGGECI_01533

126. N-acetyl-D-mannosamine kinase (AMANK), EC 2.7.1.60
   N-acetyl-D-mannosamine + ATP(4-) → N-acetyl-D-mannopyranosamine 6-phosphate(2-) + ADP(3-) + hydron  (cytosol)
   Genes: GDFGGECI_02008

127. N-acetylmannosamine 6-phosphate epimerase (AMANAPEr), EC 5.1.3.9
   N-acetyl-D-mannopyranosamine 6-phosphate(2-) ⇌ N-acetyl-D-glucosamine 6-phosphate(2-)  (cytosol)
   Genes: GDFGGECI_02009

128. N-acetylglucosamine-6-phosphate deacetylase (AGDC), EC 3.5.1.25
   N-acetyl-D-glucosamine 6-phosphate(2-) + water → acetate + alpha-D-glucosamine 6-phosphate(1-)  (cytosol)
   Genes: GDFGGECI_04110

129. glucosamine-6-phosphate deaminase (G6PDA), EC 3.5.99.6
   alpha-D-glucosamine 6-phosphate(1-) + water → beta-D-fructofuranose 6-phosphate(2-) + ammonium  (cytosol)
   Genes: GDFGGECI_04111

130. 2-dehydro-3-deoxygalactonokinase (DDGALK), EC 2.7.1.178, 2.7.1.58
   2-dehydro-3-deoxy-D-galactonate + ATP(4-) → 6-phosphonato-2-dehydro-3-deoxy-D-galactate(3-) + ADP(3-) + hydron  (cytosol)
   Genes: GDFGGECI_02723

131. ribose 1-phosphokinase (R1PK)
   ATP(4-) + alpha-D-ribose 1-phosphate(2-) → ADP(3-) + hydron + alpha-D-ribose 1,5-bisphosphate(4-)  (cytosol)

132. ribose-1,5-bisphosphokinase (R15BPK), EC 2.7.4.23
   ATP(4-) + alpha-D-ribose 1,5-bisphosphate(4-) → ADP(3-) + 5-O-phosphonato-alpha-D-ribofuranosyl diphosphate(5-)  (cytosol)
   Genes: GDFGGECI_03019

133. Allose kinase (ALLK), EC 2.7.1.55
   aldehydo-D-allose + ATP(4-) → ADP(3-) + D-allose 6-phosphate(2-) + hydron  (cytosol)
   Genes: GDFGGECI_03009

134. Allose 6-phosphate isomerase (ALLPI), EC 5.3.1.6
   D-allose 6-phosphate(2-) ⇌ D-psicose 6-phosphate(2-)  (cytosol)
   Genes: GDFGGECI_03015

135. rhamnulokinase (RMK), EC 2.7.1.5
   ATP(4-) + L-rhamnulose → ADP(3-) + hydron + L-rhamnulose 1-phosphate(2-)  (cytosol)
   Genes: GDFGGECI_02795

136. L-xylulokinase (XYLK2), EC 2.7.1.53
   ATP(4-) + L-xylulose → ADP(3-) + hydron + L-xylulose 5-phosphate(2-)  (cytosol)
   Genes: GDFGGECI_03506 or GDFGGECI_02379

137. ?-D-ribose 1-methylphosphonate 5-triphosphate synthase (ARMEPNS)
   ATP(4-) + methylphosphonate(1-) → adenine + alpha-D-ribose 1-methylphosphonate 5-triphosphate(5-)  (cytosol)
   Genes: GDFGGECI_03021 and GDFGGECI_03025 and GDFGGECI_03024 and GDFGGECI_03026

138. RPnTP hydrolase (RPNTPH)
   water + alpha-D-ribose 1-methylphosphonate 5-triphosphate(5-) → hydron + diphosphate(3-) + alpha-D-ribose 1-methylphosphonate 5-phosphate(3-)  (cytosol)
   Genes: GDFGGECI_03020

139. carbon-phosphorous lyase (CPL)
   alpha-D-ribose 1-methylphosphonate 5-phosphate(3-) → methane + 5-phosphonato-alpha-D-ribose cyclic-1,2-phosphate(3-)  (cytosol)
   Genes: GDFGGECI_03023

140. 5-phospho-?-D-ribosyl 1,2-cyclic phosphate phosphodiesterase (PRCPD)
   water + 5-phosphonato-alpha-D-ribose cyclic-1,2-phosphate(3-) → hydron + alpha-D-ribose 1,5-bisphosphate(4-)  (cytosol)
   Genes: GDFGGECI_03017

141. Fructoselysine Kinase (FRULYSK)
   ATP(4-) + fructosyllysine(1+) → ADP(3-) + fructoselysine 6-phosphate(1-) + hydron  (cytosol)
   Genes: GAP

142. 6-deoxy-6-sulfofructose kinase (6D6SFK)
   ATP(4-) + 6-deoxy-6-sulfo-D-fructofuranose(1-) → ADP(3-) + hydron + 6-deoxy-6-sulfo-D-fructofuranose 1-phosphate(3-)  (cytosol)
   Genes: GDFGGECI_02764

143. 6-deoxy-6-sulfofructose-1-phosphate aldolase (6D6SPA)
   6-deoxy-6-sulfo-D-fructofuranose 1-phosphate(3-) → glycerone phosphate(2-) + 3-sulfolactaldehyde(1-)  (cytosol)
   Genes: GAP

144. arabinose-5-phosphate isomerase (A5PISO), EC 5.3.1.13
   D-ribulose 5-phosphate(2-) ⇌ aldehydo-D-arabinose 5-phosphate(2-)  (cytosol)
   Genes: GDFGGECI_01990 or GDFGGECI_01438

145. L-rhamnose isomerase (RMI), EC 5.3.1.14
   L-rhamnopyranose ⇌ L-rhamnulose  (cytosol)
   Genes: GDFGGECI_02794

146. L(+)-tartrate dehydratase (TARTD), EC 4.2.1.32
   L-tartrate(2-) → water + oxaloacetate(2-)  (cytosol)
   Genes: GDFGGECI_01865 and GDFGGECI_01864

147. D-mannonate hydrolyase (MNNH), EC 4.2.1.8
   D-mannonate → 2-dehydro-3-deoxy-D-gluconate + water  (cytosol)
   Genes: GDFGGECI_03362

148. altronate hydrolase (ALTRH), EC 4.2.1.7
   D-altronate → 2-dehydro-3-deoxy-D-gluconate + water  (cytosol)
   Genes: GDFGGECI_03184 and GDFGGECI_04154

149. b-galactosidase (LACZ), EC 3.2.1.108, 3.2.1.23
   water + lactose → alpha-D-galactose + D-glucopyranose  (cytosol)
   Genes: GDFGGECI_03810

150. xylose isomerase (XYLI1), EC 5.3.1.5
   D-xylopyranose ⇌ D-xylulose  (cytosol)
   Genes: GDFGGECI_02363

151. Phosphoglycolate phosphatase (PGLYCP), EC 3.1.3.18
   2-phosphonatoglycolate(3-) + water → glycolate + hydrogenphosphate  (cytosol)
   Genes: GDFGGECI_02171

152. Glycolate oxidase (GLYCTO2)
   glycolate + ubiquinone-8 → glyoxylate + ubiquinol-8  (cytosol)
   Genes: GAP

153. Glycolate oxidase (GLYCTO3)
   glycolate + menaquinone-8 → glyoxylate + menaquinol-8  (cytosol)
   Genes: GAP

154. Glycolate oxidase (GLYCTO4)
   2-demethylmenaquinone-8 + glycolate → 2-demethylmenaquinol-8 + glyoxylate  (cytosol)
   Genes: GAP

155. adenosine hydrolase (ADNUC), EC 3.2.2.1, 3.2.2.7, 3.2.2.8
   adenosine + water → adenine + D-ribofuranose  (cytosol)
   Genes: GDFGGECI_03473

156. L-arabinose isomerase (ARAI), EC 5.3.1.4, 5.3.1.5
   aldehydo-L-arabinose ⇌ L-ribulose  (cytosol)
   Genes: GDFGGECI_03505

157. L-fucose isomerase (FCI), EC 5.3.1.3
   alpha-L-fucose ⇌ L-fuculose  (cytosol)
   Genes: GDFGGECI_01532

158. 2-O-alpha-mannosyl-6-phosphate-D-glycerate hydrolase (MANPGH), EC 3.2.1.170
   water + 2-O-(6-phospho-alpha-D-mannosyl)-D-glycerate → D-glycerate + alpha-D-mannose 6-phosphate(2-)  (cytosol)
   Genes: GDFGGECI_04170

159. N-acetylmuramate 6-phosphate hydrolase (ACM6PH), EC 4.2.1.126
   N-acetyl-beta-muramate 6-phosphate + water → N-acetyl-D-glucosamine 6-phosphate(2-) + (R)-lactate  (cytosol)
   Genes: GDFGGECI_01216

160. Cytidine hydrolase (CYTDH), EC 3.2.2.3, 3.2.2.8
   cytidine + water → cytosine + D-ribofuranose  (cytosol)
   Genes: GDFGGECI_00960 or GDFGGECI_04087 or GDFGGECI_03473

161. Taurine dioxygenase (TAUDO), EC 1.14.11.17
   2-oxoglutarate(2-) + dioxygen + taurine → ammonioacetaldehyde + carbon dioxide + hydron + sulfite + succinate(2-)  (cytosol)
   Genes: GDFGGECI_03827

162. phosphopentomutase 2 (deoxyribose) (PPM2), EC 5.4.2.7
   2-deoxy-alpha-D-ribose 1-phosphate(2-) ⇌ 2-deoxy-D-ribofuranose 5-phosphate(2-)  (cytosol)
   Genes: GDFGGECI_03424

163. deoxyribose-phosphate aldolase (DRPA), EC 4.1.2.4
   2-deoxy-D-ribofuranose 5-phosphate(2-) → acetaldehyde + glyceraldehyde 3-phosphate(2-)  (cytosol)
   Genes: GDFGGECI_03422

164. N-Acetylneuraminate lyase (ACNML), EC 4.1.3.3
   N-acetyl-beta-neuraminate → N-acetyl-D-mannosamine + pyruvate  (cytosol)
   Genes: GDFGGECI_02011

165. glucarate dehydratase (GLCRD), EC 4.2.1.40
   D-glucarate(2-) → 5-dehydro-4-deoxy-D-glucarate(2-) + water  (cytosol)
   Genes: GDFGGECI_01518 or GDFGGECI_01517

166. 5-dehydro-4-deoxyglucarate aldolase (GLCRAL), EC 4.1.2.20
   5-dehydro-4-deoxy-D-glucarate(2-) → 2-hydroxy-3-oxopropanoate + pyruvate  (cytosol)
   Genes: GDFGGECI_01921

167. hydroxypyruvate isomerase (HPYRI), EC 5.3.1.22
   3-hydroxypyruvate ⇌ 2-hydroxy-3-oxopropanoate  (cytosol)
   Genes: GDFGGECI_03964

168. Arbutin 6-phosphate glucohydrolase (AB6PGH), EC 3.2.1.86
   arbutin 6-phosphate(2-) + water → D-glucopyranose 6-phosphate(2-) + hydroquinone  (cytosol)
   Genes: GDFGGECI_01647 or GDFGGECI_02594

169. Phytase (periplasm) (PHYTSpp)
   6 water + myo-inositol hexakisphosphate(12-) → myo-inositol + 6 hydrogenphosphate  (periplasm)
   Genes: GDFGGECI_04410

170. alpha,alpha-trehalase (periplasm) (TREHpp), EC 3.2.1.28
   water + alpha,alpha-trehalose → 2 D-glucopyranose  (periplasm)
   Genes: GDFGGECI_04649

171. Lyxose isomerase (LYXI), EC 5.3.1.-
   L-lyxopyranose → L-xylulose  (cytosol)
   Genes: GDFGGECI_02794

172. aldose-1-epimerase (GALM2pp), EC 5.1.3.3
   beta-D-galactose → alpha-D-galactose  (periplasm)
   Genes: GDFGGECI_04196

173. UDPgalactose pyrophosphohydrolase (UDPGALPpp), EC 3.6.1.45
   water + UDP-alpha-D-galactose(2-) → alpha-D-galactose 1-phosphate(2-) + 2 hydron + uridine 5'-monophosphate(2-)  (periplasm)
   Genes: GDFGGECI_03934

174. D-galactose 1-phosphatase (GAL1PPpp), EC 3.1.3.94
   alpha-D-galactose 1-phosphate(2-) + water → alpha-D-galactose + hydrogenphosphate  (periplasm)
   Genes: GDFGGECI_04422

175. UDP-N-acetyl-D-glucosamine pyrophosphohydrolase (periplasm) (UACGAMPpp), EC 3.6.1.45
   water + UDP-N-acetyl-alpha-D-glucosamine(2-) → N-acetyl-alpha-D-glucosamine 1-phosphate(2-) + 2 hydron + uridine 5'-monophosphate(2-)  (periplasm)
   Genes: GDFGGECI_03934

176. N-acetyl-D-glucosamine 1-phosphatase (periplasm) (ACGAM1PPpp), EC 3.1.3.10
   N-acetyl-alpha-D-glucosamine 1-phosphate(2-) + water → N-acetyl-D-glucosamine + hydrogenphosphate  (periplasm)

177. UDP-N-acetyl-D-galactosamine pyrophosphohydrolase (periplasm) (UACGALPpp), EC 3.6.1.45
   water + UDP-N-acetyl-alpha-D-galactosamine(2-) → N-acetyl-alpha-D-galactosamine 1-phosphate(2-) + 2 hydron + uridine 5'-monophosphate(2-)  (periplasm)
   Genes: GDFGGECI_03934

178. N-acetyl-D-galactosamine 1-phosphatase (periplasm) (ACGAL1PPpp), EC 3.1.3.10
   N-acetyl-alpha-D-galactosamine 1-phosphate(2-) + water → N-acetyl-alpha-D-galactosamine + hydrogenphosphate  (periplasm)

179. UDP-D-glucuronate pyrophosphohydrolase (periplasm) (UGLCURPpp)
   water + UDP-alpha-D-glucuronate(3-) → 1-phosphonato-alpha-D-glucuronate(3-) + 2 hydron + uridine 5'-monophosphate(2-)  (periplasm)
   Genes: GDFGGECI_03934

180. Glucuronate 1-phosphate phosphatase (periplasm) (GUR1PPpp)
   1-phosphonato-alpha-D-glucuronate(3-) + water → D-glucopyranuronate + hydrogenphosphate  (periplasm)

181. b-galactosidase (LACZpp), EC 3.2.1.108, 3.2.1.23
   water + lactose → alpha-D-galactose + D-glucopyranose  (periplasm)
   Genes: GDFGGECI_00932

182. L-fucose isomerase (ARABDI), EC 5.3.1.3
   D-arabinopyranose ⇌ D-ribulose  (cytosol)
   Genes: GDFGGECI_01532

183. ribose 5-phosphate phosphatase (R5PPpp)
   water + D-ribofuranose 5-phosphate(2-) → hydrogenphosphate + D-ribofuranose  (periplasm)
   Genes: GDFGGECI_02971 or GDFGGECI_03839

184. Uridine hydrolase (URIH), EC 3.2.2.3
   water + uridine → D-ribofuranose + uracil  (cytosol)
   Genes: GDFGGECI_00960 or GDFGGECI_04087 or GDFGGECI_03473

185. galactarate dehydratase (GALCTD), EC 4.2.1.42
   galactarate(2-) → 5-dehydro-4-deoxy-D-glucarate(2-) + water  (cytosol)
   Genes: GDFGGECI_01923

186. glycerol 2-phosphate phosphatase (periplasmic) (G2PPpp), EC 3.1.3.19
   glycerol 2-phosphate(2-) + water → glycerol + hydrogenphosphate  (periplasm)
   Genes: GDFGGECI_02971 or GDFGGECI_03839

187. UDPglucose pyrophosphohydrolase (UDPGPpp), EC 3.6.1.45, 3.6.1.8, 3.6.1.9
   water + UDP-alpha-D-glucose(2-) → D-glucopyranose 1-phosphate(2-) + 2 hydron + uridine 5'-monophosphate(2-)  (periplasm)
   Genes: GDFGGECI_03934

188. galactonate dehydratase (GALCTND), EC 4.2.1.140, 4.2.1.6
   D-galactonate → 2-dehydro-3-deoxy-D-galactonate + water  (cytosol)
   Genes: GDFGGECI_02566

189. 2-deoxyglucose-6-phosphatase (2DOXG6PP), EC 3.1.3.68
   2-deoxy-D-glucopyranose 6-phosphate(2-) + water → 2-deoxy-D-glucopyranose + hydrogenphosphate  (cytosol)
   Genes: GDFGGECI_02700 or GDFGGECI_00379 or GDFGGECI_01090 or GDFGGECI_03901

190. 6-phospho-beta-glucosidase (BGLA1)
   6-phosphonato-beta-D-glucosyl-(1->4)-D-glucose(2-) + water → D-glucopyranose 6-phosphate(2-) + D-glucopyranose  (cytosol)
   Genes: GDFGGECI_00389 or GDFGGECI_02594

191. D(-)-tartrate dehydratase (DTARTD), EC 4.2.1.81
   D-tartrate(2-) → water + oxaloacetate(2-)  (cytosol)
   Genes: GDFGGECI_03046

192. cyclic bis(3->5')diguanylate phosphodiesterase (CDGUNPD)
   c-di-GMP(2-) + water → pGpG(3-) + hydron  (cytosol)
   Genes: GDFGGECI_01271 or GDFGGECI_00184 or GDFGGECI_02320 or GDFGGECI_00055 or GDFGGECI_03788

193. D-xylonate dehydratase (DXYLTD)
   D-xylonate ⇌ 2-dehydro-3-deoxy-D-arabinonate + water  (cytosol)
   Genes: GDFGGECI_03331

194. Phosphogluconate phosphatase (GNP)
   6-phosphonatooxy-D-gluconate + water → D-gluconate + hydrogenphosphate  (cytosol)
   Genes: GDFGGECI_02588 or GDFGGECI_01419

195. glycerol-2-phosphate phosphatase (G2PP), EC 3.1.3.19
   glycerol 2-phosphate(2-) + water → glycerol + hydrogenphosphate  (cytosol)
   Genes: GDFGGECI_01306

196. 2-hydroxyethyldisulfide reductase (2HESR)
   2,2'-dithiodiethanol + 2 glutathionate(1-) → glutathione disulfide(2-) + 2 mercaptoethanol  (cytosol)
   Genes: GDFGGECI_01782 or GDFGGECI_01099

197. phenylhydantoinase (PHDA)
   D-5-phenylhydantoin + water → N-carbamoyl-D-phenylglycine  (cytosol)
   Genes: GDFGGECI_01619

198. chito-oligosaccharide mono-deacetylase (DC6PDA)
   diacetylchitobiose-6'-phosphate(2-) + water → acetate + N'-monoacetylchitobiose-6'-phosphate(1-)  (cytosol)
   Genes: GDFGGECI_00388

199. monoacetylchitobiose-6-phosphate hydrolase (MC6PH)
   water + N'-monoacetylchitobiose-6'-phosphate(1-) → N-acetyl-D-glucosamine 6-phosphate(2-) + 2-ammonio-2-deoxy-D-glucopyranose  (cytosol)
   Genes: GDFGGECI_00389

200. erythrose-4-phosphate phosphatase (E4PP)
   D-erythrose 4-phosphate(2-) + water → D-erythrose + hydrogenphosphate  (cytosol)
   Genes: GDFGGECI_04261 or GDFGGECI_01090 or GDFGGECI_01419 or GDFGGECI_02700 or GDFGGECI_00379

201. Ribulose-5-Phosphate Phosphatase (RU5PP)
   water + D-ribulose 5-phosphate(2-) → hydrogenphosphate + D-ribulose  (cytosol)
   Genes: GDFGGECI_01090

202. 3-phosphohydroxypyruvate phosphatase (HPYRP)
   3-phosphonatooxypyruvate(3-) + water → 3-hydroxypyruvate + hydrogenphosphate  (cytosol)
   Genes: GDFGGECI_00462

203. L-rhamnonate dehydratase (RHMND)
   L-rhamnonate ⇌ water + 2-dehydro-3-deoxy-L-rhamnonate  (cytosol)
   Genes: GDFGGECI_01046

204. D-fructose 1-phosphate phosphatase (F1PP)
   beta-D-fructofuranose 1-phosphate(2-) + water → beta-D-fructofuranose + hydrogenphosphate  (cytosol)
   Genes: GDFGGECI_01419 or GDFGGECI_01090 or GDFGGECI_04261 or GDFGGECI_02571

205. fructoselysine 3-epimerase (FRULYSE)
   psicosyllysine(1+) ⇌ fructosyllysine(1+)  (cytosol)
   Genes: GAP

206. hydroxyphenylacetyl-CoA thioesterase (HPACOAT)
   3,4-dihydroxyphenylacetyl-CoA(4-) + water → (3,4-dihydroxyphenyl)acetate + coenzyme A(4-) + hydron  (cytosol)
   Genes: GAP

207. sulfoquinovosidase (SQGH)
   water + 3-(alpha-D-6-sulfoquinovosyl)-sn-glycerol(1-) → glycerol + 6-sulfo-alpha-D-quinovose(1-)  (cytosol)
   Genes: GAP

208. sulfoquinovose isomerase (SQVOSI)
   6-sulfo-alpha-D-quinovose(1-) → 6-deoxy-6-sulfo-D-fructofuranose(1-)  (cytosol)
   Genes: GAP